Caulobacter crescentus CB15 (ModelSEED/ProjectNotebooks): Glyoxylate and dicarboxylate metabolism
Organism: Caulobacter vibrioides CB15
13 reactions and 13 genes.
The model file names no subsystems; reactions are grouped by the subsystem or pathway that their identifiers have in BiGG, VMH, KEGG or MetaCyc, so a group may be only a fragment of its pathway.

reaction | equation | compartment | EC | gene rule | PMID
rxn00979: glycolaldehyde:NAD+ oxidoreductase | Glycolaldehyde + NAD + H2O ⇌ NADH + Glycolate + 2 H+ | cytosol | 1.2.1.21 | GAP | -
rxn00324: Glycolate:NADP+ oxidoreductase | NADP + Glycolate ⇌ Glyoxalate + NADPH + H+ | cytosol | 1.1.1.26, 1.1.1.79 | peg_3696 | -
rxn00331: (3S)-3-Carboxy-3-hydroxypropanoyl-CoA glyoxylate-lyase | Malyl-CoA ⇌ Glyoxalate + Acetyl-CoA | cytosol | 4.1.3.24 | peg_3633 or peg_2973 | -
rxn00336: Isocitrate glyoxylate-lyase | Isocitrate ⇌ Glyoxalate + Succinate | cytosol | 4.1.3.1 | peg_1752 | -
rxn00328: 4-Hydroxy-2-oxoglutarate glyoxylate-lyase | 4-Hydroxy-2-oxoglutarate ⇌ Glyoxalate + Pyruvate | cytosol | 4.1.3.16, 4.1.3.42 | peg_1486 | -
rxn00512: Glycolate:NAD+ oxidoreductase | NAD + Glycolate ⇌ NADH + Glyoxalate + H+ | cytosol | 1.1.1.26, 1.1.1.29, 1.1.99.14 | peg_3696 | -
rxn00980: 2-Phosphoglycolate phosphohydrolase | H2O + 2-Phosphoglycolate → Glycolate + Phosphate + H+ | cytosol | 3.1.3.18 | peg_2288 | -
rxn01453: (R)-3-Hydroxybutanoyl-CoA:NADP+ oxidoreductase | (R)-3-Hydroxybutanoyl-CoA + NADP ⇌ NADPH + H+ + Acetoacetyl-CoA | cytosol | 1.1.1.36 | peg_510 | -
rxn01281: (R)-Glycerate:NADP+ oxidoreductase | NADP + Glycerate ⇌ Tartronate semialdehyde + NADPH + H+ | cytosol | 1.1.1.60 | peg_1565 | -
rxn01280: (R)-Glycerate:NAD+ oxidoreductase | NAD + Glycerate ⇌ NADH + Tartronate semialdehyde + H+ | cytosol | 1.1.1.60 | peg_1565 | -
rxn00691: 10-Formyltetrahydrofolate amidohydrolase | 10-Formyltetrahydrofolate + H2O → Tetrahydrofolate + H+ + Formate | cytosol | 3.5.1.10 | peg_3604 | -
rxn00371: Formate:NAD+ oxidoreductase | NAD + Formate → NADH + CO2 | cytosol | 1.17.1.9, 1.2.1.2 | peg_1235 and peg_1236 | -
rxn00006: hydrogen-peroxide:hydrogen-peroxide oxidoreductase | 2 H2O2 → 2 H2O + O2 | cytosol | 1.11.1.21, 1.11.1.6 | peg_3017 | -